Pathway: Metabolic pathways - Bufo gargarizans (Asiatic toad) (part 11 of 13)
KEGG pathway bgar01100
Organism: Bufo gargarizans (Asiatic toad) (Eukaryotes > Animals > Amphibians > Anura)
Genes are placed on KEGG's reference pathway by orthology. The organism may not use every step.

[Further reactions]
* GM3 <=> GM2. GM2 + H2O <=> GM3 + N-Acetyl-D-galactosamine (R06004, EC 3.2.1.52). Catalysed by hexosaminidase: HEXB.
* GD3 <=> GD2. UDP-N-acetyl-D-galactosamine + GD3 <=> UDP + GD2 (R05946, EC 2.4.1.92). Catalysed by (N-Acetylneuraminyl)-galactosylglucosylceramide N-acetylgalactosaminyltransferase: B4GALNT1.
* GD2 <=> GD1b. UDP-D-galactose + GD2 <=> UDP + GD1b (R05948, EC 2.4.1.62). Catalysed by ganglioside galactosyltransferase: B3GALT4.
* GD1b <=> GT1b. CMP-N-acetylneuraminate + GD1b <=> CMP + GT1b (R05949, EC 2.4.3.2). Catalysed by beta-galactoside alpha-2,3-sialyltransferase (sialyltransferase 4B): ST3GAL2.
* GT1b <=> GQ1b. CMP-N-acetylneuraminate + GT1b <=> CMP + GQ1b (R05950, EC 2.4.99.-). Catalysed by alpha-N-acetyl-neuraminate alpha-2,8-sialyltransferase (sialyltransferase 8E): ST8SIA5.
* GT3 <=> GT2. UDP-N-acetyl-D-galactosamine + GT3 <=> UDP + GT2 (R05952, EC 2.4.1.92). Catalysed by (N-Acetylneuraminyl)-galactosylglucosylceramide N-acetylgalactosaminyltransferase: B4GALNT1.
* GT2 <=> GT1c. UDP-D-galactose + GT2 <=> UDP + GT1c (R05953, EC 2.4.1.62). Catalysed by ganglioside galactosyltransferase: B3GALT4.
* Choline phosphate <=> Choline. Choline phosphate + H2O <=> Choline + Orthophosphate (R06871, EC 3.1.3.75). Catalysed by phosphoethanolamine/phosphocholine phosphatase: PHOSPHO1 (122941199).
* Phosphatidylethanolamine <=> Phosphatidate. Phosphatidylethanolamine + H2O <=> Ethanolamine + Phosphatidate (R02051, EC 3.1.4.4). Catalysed by phospholipase D1/2: PLD2, PLD1, 122938892; phospholipase D3/4: PLD3.
* Phosphatidylethanolamine <=> Phosphatidylserine. Phosphatidylethanolamine + L-Serine <=> Phosphatidylserine + Ethanolamine (R07376, EC 2.7.8.29). Catalysed by phosphatidylserine synthase 2: PTDSS2 (122920997).
* CDP-diacylglycerol + Phosphatidylglycerol <=> Cardiolipin. Phosphatidylglycerol + CDP-diacylglycerol <=> Cardiolipin + CMP (R02030, EC 2.7.8.41). Catalysed by cardiolipin synthase (CMP-forming): CRLS1 (122934407).
* D-Glucose 6-phosphate <=> D-Glucose. ATP + D-Glucose <=> ADP + D-Glucose 6-phosphate (R00299, EC 2.7.1.1, 2.7.1.2). Catalysed by hexokinase: 122927449, 122928141, HK1, HKDC1; glucokinase: GCK.
* D-Glucose 6-phosphate <=> D-Glucose. D-Glucose 6-phosphate + H2O <=> D-Glucose + Orthophosphate (R00303, EC 3.1.3.9). Catalysed by glucose-6-phosphatase: G6PC3, 122940803, 122940839, 122940890, 122940956.
* D-Glucose 6-phosphate <=> D-Fructose 6-phosphate (R00771, EC 5.3.1.9). Catalysed by glucose-6-phosphate isomerase: GPI.
* D-Glucose 6-phosphate <=> 1D-myo-Inositol 3-phosphate (R07324, EC 5.5.1.4). Catalysed by myo-inositol-1-phosphate synthase: ISYNA1 (122927221).
* D-Ornithine <=> 5-Amino-2-oxopentanoic acid. D-Ornithine + H2O + Oxygen <=> 5-Amino-2-oxopentanoic acid + Ammonia + Hydrogen peroxide (R02457, EC 1.4.3.3). Catalysed by D-amino-acid oxidase: DAO.
* Lactosylceramide <=> GA2. UDP-N-acetyl-D-galactosamine + Lactosylceramide <=> UDP + GA2 (R05938, EC 2.4.1.92). Catalysed by (N-Acetylneuraminyl)-galactosylglucosylceramide N-acetylgalactosaminyltransferase: B4GALNT1.
* GA2 <=> Asialo-GM1. UDP-D-galactose + GA2 <=> UDP + Asialo-GM1 (R05956, EC 2.4.1.62). Catalysed by ganglioside galactosyltransferase: B3GALT4.
* Asialo-GM1 <=> GM1b. CMP-N-acetylneuraminate + Asialo-GM1 <=> CMP + GM1b (R05957, EC 2.4.3.2). Catalysed by beta-galactoside alpha-2,3-sialyltransferase (sialyltransferase 4B): ST3GAL2.
* GM1b <=> GD1c. CMP-N-acetylneuraminate + GM1b <=> CMP + GD1c (R05958). Catalysed by alpha-N-acetyl-neuraminate alpha-2,8-sialyltransferase (sialyltransferase 8E): ST8SIA5.
* Lactosylceramide <=> Lactosylceramide sulfate. 3'-Phosphoadenylyl sulfate + Lactosylceramide <=> Adenosine 3',5'-bisphosphate + Lactosylceramide sulfate (R12960, EC 2.8.2.11). Catalysed by galactosylceramide sulfotransferase: GAL3ST1.
* Lactosylceramide sulfate <=> Gangliotriaosylceramide-II3 sulfate. UDP-N-acetyl-D-galactosamine + Lactosylceramide sulfate <=> UDP + Gangliotriaosylceramide-II3 sulfate (R12962, EC 2.4.1.92). Catalysed by (N-Acetylneuraminyl)-galactosylglucosylceramide N-acetylgalactosaminyltransferase: B4GALNT1.
* Lactosylceramide sulfate <=> Gangliotriaosylceramide-II3 sulfate. Gangliotriaosylceramide-II3 sulfate + H2O <=> Lactosylceramide sulfate + N-Acetyl-D-galactosamine (R12963, EC 3.2.1.52). Catalysed by hexosaminidase: HEXB.
* Lactosylceramide <=> Lactosylceramide sulfate. Lactosylceramide sulfate + H2O <=> Lactosylceramide + Sulfate (R12961, EC 3.1.6.8). Catalysed by arylsulfatase A: ARSA.
* Glutathione <=> Cys-Gly. Glutathione + H2O <=> Cys-Gly + L-Glutamate (R00494, EC 3.4.19.13). Catalysed by gamma-glutamyltranspeptidase / glutathione hydrolase: 122935038, GGT7 (122940944); gamma-glutamyltranspeptidase / glutathione hydrolase / leukotriene-C4 hydrolase: GGT1 (122924426), GGT5 (122934254).
* Cys-Gly <=> Glycine + L-Cysteine. Cys-Gly + H2O <=> L-Cysteine + Glycine (R00899, EC 3.4.11.2). Catalysed by aminopeptidase N: 122927567, 122927568.
* Glutathione <=> (5-L-Glutamyl)-L-amino acid. Glutathione + L-Amino acid <=> Cys-Gly + (5-L-Glutamyl)-L-amino acid (R01262, EC 2.3.2.2). Catalysed by gamma-glutamyltranspeptidase / glutathione hydrolase: 122935038, GGT7; gamma-glutamyltranspeptidase / glutathione hydrolase / leukotriene-C4 hydrolase: GGT1, GGT5.
* (5-L-Glutamyl)-L-amino acid <=> 5-Oxoproline. (5-L-Glutamyl)-L-amino acid <=> 5-Oxoproline + L-Amino acid (R03749, EC 4.3.2.9). Catalysed by gamma-glutamylcyclotransferase: GGCT.
* Glutathione <=> R-S-Glutathione. RX + Glutathione <=> Halide + R-S-Glutathione (R03522, EC 2.5.1.18). Catalysed by glutathione S-transferase: MGST1 (122928550), 122932407, 122932734, 122932920, 122933354, GSTM4 (122933355), 122933813, 122934282, 122934287, 122934571, 122941117, 122941639, 122941881, 122943244, MGST3 (122943897), 122944419; prostaglandin-H2 D-isomerase / glutathione transferase: HPGDS (122925492); glutathione S-transferase kappa 1: 122939968, 122939969, 122942429; glutathione S-transferase P: 122940742, 122940804, 122940968, 122941147, 122941285, 122941320, 122941536, 122941806, 122941870, 122942121, 122942122, 122942123, 122942312, 122942405; glutathione transferase: LANCL1 (122944778).
* R-S-Glutathione <=> R-S-Cysteinylglycine. R-S-Glutathione + H2O <=> R-S-Cysteinylglycine + L-Glutamate (R03916, EC 2.3.2.2). Catalysed by gamma-glutamyltranspeptidase / glutathione hydrolase: 122935038, GGT7; gamma-glutamyltranspeptidase / glutathione hydrolase / leukotriene-C4 hydrolase: GGT1, GGT5.
* R-S-Cysteinylglycine <=> S-Substituted L-cysteine. R-S-Cysteinylglycine + H2O <=> S-Substituted L-cysteine + Glycine (R04951, EC 3.4.11.2). Catalysed by aminopeptidase N: 122927567, 122927568.
* S-Substituted L-cysteine <=> S-Substituted N-acetyl-L-cysteine. Acetyl-CoA + S-Substituted L-cysteine <=> CoA + S-Substituted N-acetyl-L-cysteine (R04950, EC 2.3.1.80). Catalysed by N-acetyltransferase 8: 122924386, 122933993, 122934015, 122934025, 122934036, 122934054, 122934069, 122934080, 122934093, 122934128.
* Glutathione disulfide <=> Glutathione. 2 Glutathione + NADP+ <=> Glutathione disulfide + NADPH + H+ (R00115, EC 1.8.1.7). Catalysed by glutathione reductase (NADPH): GSR (122945431).
* Glutathione <=> 5-Oxoproline + Cys-Gly. Glutathione <=> Cys-Gly + 5-Oxoproline (R11861, EC 4.3.2.7). Catalysed by glutathione-specific gamma-glutamylcyclotransferase: CHAC2 (122935622).
* Glutathione disulfide <=> Glutathione. Hydrogen peroxide + 2 Glutathione <=> Glutathione disulfide + 2 H2O (R00274, EC 1.11.1.9). Catalysed by glutathione peroxidase: GPX2 (122922184), 122923917, GPX3 (122928371), GPX8 (122936367), GPX7 (122943848).
* Glutathione disulfide <=> Glutathione. Insulin + 2 Glutathione <=> Reduced insulin + Glutathione disulfide (R02824, EC 1.8.4.2). Catalysed by protein-disulfide reductase (glutathione): TXNDC12 (122943426).
* Glutathione disulfide <=> Glutathione. Lipid hydroperoxide + 2 Glutathione <=> Lipid + Glutathione disulfide + 2 H2O (R03167, EC 1.11.1.12). Catalysed by phospholipid-hydroperoxide glutathione peroxidase: GPX4 (122920161).
* Glutathione disulfide <=> Glutathione. Protein dithiol + Glutathione disulfide <=> Protein disulfide + 2 Glutathione (R03915, EC 1.8.4.2). Catalysed by protein-disulfide reductase (glutathione): TXNDC12.
* Glutathione disulfide <=> Glutathione. 2 Glutathione + ROOH <=> Glutathione disulfide + H2O + ROH (R12578, EC 1.11.1.27). Catalysed by peroxiredoxin 6: PRDX6.
* Lc4Cer <=> 3'-isoLM1. CMP-N-acetylneuraminate + Lc4Cer <=> CMP + 3'-isoLM1 (R06153, EC 2.4.3.6). Catalysed by N-acetyllactosaminide alpha-2,3-sialyltransferase (sialyltransferase 6): ST3GAL3 (122943549); beta-galactoside alpha-2,3-sialyltransferase (sialyltransferase 4C): 122926747, 122928681, 122941830.
* Lc4Cer <=> IV2Fuc-Lc4Cer. GDP-L-fucose + Lc4Cer <=> GDP + IV2Fuc-Lc4Cer (R06156, EC 2.4.1.69). Catalysed by galactoside 2-L-fucosyltransferase 1/2: 122926147, 122926616, 122926697, 122926698, 122926699.
* IV2Fuc-Lc4Cer <=> Type IB glycolipid. UDP-D-galactose + IV2Fuc-Lc4Cer <=> UDP + Type IB glycolipid (R06168, EC 2.4.1.37). Catalysed by histo-blood group ABO system transferase: 122919453, 122919647, 122919883, 122922624, 122945936, 122946179, 122946259, 122946276, 122946277, 122946287, 122946310, 122946643, 122946791.
* (Gal)3 (Glc)1 (GlcNAc)1 (Cer)1 <=> Type IB glycolipid. GDP-L-fucose + G00038 <=> GDP + Type IB glycolipid (R06170, EC 2.4.1.69). Catalysed by galactoside 2-L-fucosyltransferase 1/2: 122926147, 122926616, 122926697, 122926698, 122926699.
* Paragloboside <=> nLc5Cer. UDP-N-acetyl-D-glucosamine + Paragloboside <=> UDP + nLc5Cer (R05975, EC 2.4.1.149). Catalysed by N-acetyllactosaminide beta-1,3-N-acetylglucosaminyltransferase: B3GNT2 (122933975); beta-1,3-N-acetylglucosaminyltransferase 3: 122919843, B3GNT3 (122920562); beta-1,3-N-acetylglucosaminyltransferase 4: B3GNT4 (122934738).
* nLc5Cer <=> nLc6Cer. UDP-D-galactose + nLc5Cer <=> UDP + nLc6Cer (R06033, EC 2.4.1.-). Catalysed by beta-1,4-galactosyltransferase 1: B4GALT1, 122928504; beta-1,4-galactosyltransferase 3: 122923865, 122928965, 122930596, 122930605, 122932313, 122932314; beta-1,4-galactosyltransferase 4: B4GALT4.
* nLc6Cer <=> (Gal)3 (Glc)1 (GlcNAc)3 (Cer)1. UDP-N-acetyl-D-glucosamine + nLc6Cer <=> UDP + G00077 (R06189, EC 2.4.1.150). Catalysed by N-acetyllactosaminide beta-1,6-N-acetylglucosaminyltransferase: 122938781, 122939140.
* IV3Gala-nLc4-Cer <=> Type II B antigen. GDP-L-fucose + IV3Gala-nLc4-Cer <=> GDP + Type II B antigen (R06027, EC 2.4.1.-). Catalysed by galactoside 2-L-fucosyltransferase 1/2: 122926147, 122926616, 122926697, 122926698, 122926699.
* Paragloboside <=> IV2Fuc-nLc4Cer. GDP-L-fucose + Paragloboside <=> GDP + IV2Fuc-nLc4Cer (R06024, EC 2.4.1.69). Catalysed by galactoside 2-L-fucosyltransferase 1/2: 122926147, 122926616, 122926697, 122926698, 122926699.
* IV2Fuc-nLc4Cer <=> Type II B antigen. UDP-D-galactose + IV2Fuc-nLc4Cer <=> UDP + Type II B antigen (R06029, EC 2.4.1.37). Catalysed by histo-blood group ABO system transferase: 122919453, 122919647, 122919883, 122922624, 122945936, 122946179, 122946259, 122946276, 122946277, 122946287, 122946310, 122946643, 122946791.
* IV2Fuc-nLc4Cer <=> III3,IV2Fuc-nLc4Cer. GDP-L-fucose + IV2Fuc-nLc4Cer <=> GDP + III3,IV2Fuc-nLc4Cer (R06095, EC 2.4.1.152, 2.4.1.65, 2.4.1.-). Catalysed by 4-galactosyl-N-acetylglucosaminide 3-alpha-L-fucosyltransferase: FUT9 (122922859); galactoside alpha-1,3-fucosyltransferase 4: FUT4 (122931906); galactoside alpha-1,3-fucosyltransferase 6: 122920039, 122920040, 122920313, 122920813, 122920847.
* Paragloboside <=> III3Fuc-nLc4Cer. GDP-L-fucose + Paragloboside <=> GDP + III3Fuc-nLc4Cer (R06025, EC 2.4.1.152, 2.4.1.65, 2.4.1.-). Catalysed by 4-galactosyl-N-acetylglucosaminide 3-alpha-L-fucosyltransferase: FUT9; galactoside alpha-1,3-fucosyltransferase 4: FUT4; galactoside alpha-1,3-fucosyltransferase 6: 122920039, 122920040, 122920313, 122920813, 122920847.
* Paragloboside <=> IV4Gala-nLc4-Cer. UDP-D-galactose + Paragloboside <=> UDP + IV4Gala-nLc4-Cer (R11375, EC 2.4.1.228). Catalysed by lactosylceramide 4-alpha-galactosyltransferase: A4GALT.
* L-Fucose <=> L-Fucono-1,5-lactone. L-Fucose + NAD+ <=> L-Fucono-1,5-lactone + NADH + H+ (R08926, EC 1.1.1.122). Catalysed by D-threo-aldose 1-dehydrogenase: HSD17B14.
* Dolichyl diphosphate <=> Dolichyl phosphate. Dolichyl diphosphate + H2O <=> Dolichyl phosphate + Orthophosphate (R01004, EC 3.6.1.43). Catalysed by dolichyldiphosphatase: DOLPP1 (122946518).
* Pyridoxal <=> Pyridoxal phosphate. Pyridoxal phosphate + H2O <=> Pyridoxal + Orthophosphate (R00173, EC 3.1.3.74). Catalysed by pyridoxal phosphate phosphatase PHOSPHO2: PHOSPHO2.
* P1,P3-Bis(5'-adenosyl) triphosphate <=> ADP. P1,P3-Bis(5'-adenosyl) triphosphate + H2O <=> ADP + AMP (R00187, EC 3.6.1.29). Catalysed by bis(5'-adenosyl)-triphosphatase: FHIT (122943664); ectonucleotide pyrophosphatase/phosphodiesterase family member 4: 122934132, 122934533.
* 4-Hydroxy-2-oxoglutarate <=> Glyoxylate. 4-Hydroxy-2-oxoglutarate <=> Pyruvate + Glyoxylate (R00470, EC 4.1.3.16). Catalysed by 4-hydroxy-2-oxoglutarate aldolase: 122941075, 122942538.
* L-Asparagine <=> L-Aspartate. L-Asparagine + H2O <=> L-Aspartate + Ammonia (R00485, EC 3.5.1.1). Catalysed by L-asparaginase / beta-aspartyl-peptidase: ASRGL1 (122935604), 122935633.
* ITP <=> IDP. ITP + H2O <=> IDP + Orthophosphate (R00719, EC 3.6.1.5). Catalysed by apyrase: 122922116, ENTPD3, ENTPD1, ENTPD8, 122946629.
* IDP <=> IMP. IDP + H2O <=> IMP + Orthophosphate (R00961, EC 3.6.1.5, 3.6.1.6, 3.6.1.64). Catalysed by apyrase: 122922116, ENTPD3, ENTPD1, ENTPD8, 122946629; ectonucleoside triphosphate diphosphohydrolase 5/6: ENTPD5, 122934982; soluble calcium-activated nucleotidase 1: CANT1; ectonucleoside triphosphate diphosphohydrolase 4: ENTPD4; U8 snoRNA-decapping enzyme: 122946138.
* ITP <=> IMP. ITP + H2O <=> IMP + Diphosphate (R00720, EC 3.6.1.66). Catalysed by XTP/dITP diphosphohydrolase: ITPA.
* ITP <=> IDP. ATP + IDP <=> ADP + ITP (R00722, EC 2.7.4.6). Catalysed by nucleoside-diphosphate kinase: NME6, NME7, NME3, NME4, 122945674; adenylate/nucleoside-diphosphate kinase: AK9.
* Ethanol <=> Acetaldehyde. Ethanol + NADP+ <=> Acetaldehyde + NADPH + H+ (R00746, EC 1.1.1.2). Catalysed by alcohol dehydrogenase (NADP+): AKR1A1.
* Ethanol <=> Acetaldehyde. Ethanol + NAD+ <=> Acetaldehyde + NADH + H+ (R00754, EC 1.1.1.1). Catalysed by S-(hydroxymethyl)glutathione dehydrogenase / alcohol dehydrogenase: 122944110; alcohol dehydrogenase 1/7: 122924580, 122924588, 122924609, 122924634, 122924651, 122924670, 122924684, 122924698, 122926143, 122944140, 122944187.
* D-Sorbitol <=> D-Fructose. D-Sorbitol + NAD+ <=> D-Fructose + NADH + H+ (R00875, EC 1.1.1.14). Catalysed by L-iditol 2-dehydrogenase: SORD.
* beta-Alanyl-L-arginine <=> beta-Alanine. ATP + L-Arginine + beta-Alanine <=> ADP + Orthophosphate + beta-Alanyl-L-arginine (R00912, EC 6.3.2.11). Catalysed by carnosine synthase: CARNS1.
* P1,P4-Bis(5'-uridyl) tetraphosphate <=> UTP. P1,P4-Bis(5'-uridyl) tetraphosphate + H2O <=> UTP + UMP (R00969, EC 3.6.1.17). Catalysed by bis(5'-nucleosidyl)-tetraphosphatase: NUDT2.
* Dolichyl phosphate D-mannose <=> GDP-mannose + Dolichyl phosphate. GDP-mannose + Dolichyl phosphate <=> GDP + Dolichyl phosphate D-mannose (R01009, EC 2.4.1.83). Catalysed by dolichol-phosphate mannosyltransferase: DPM1 (122941838); dolichol phosphate-mannose biosynthesis regulatory protein: DPM2.
* D-Ribose <=> D-Ribose 5-phosphate. ATP + D-Ribose <=> ADP + D-Ribose 5-phosphate (R01051, EC 2.7.1.15). Catalysed by ribokinase: RBKS (122923726).
* ADP-ribose <=> D-Ribose 5-phosphate. ADP-ribose + H2O <=> AMP + D-Ribose 5-phosphate (R01054, EC 3.6.1.13, 3.6.1.53). Catalysed by manganese-dependent ADP-ribose/CDP-alcohol diphosphatase: 122924105, 122931349; ADP-ribose diphosphatase / 8-oxo-dGDP phosphatase / ADP-D-ribose pyrophosphorylase: NUDT5 (122925390); ADP-ribose diphosphatase: NUDT9 (122945096).
* Histamine <=> L-Histidine. L-Histidine <=> Histamine + CO2 (R01167, EC 4.1.1.22). Catalysed by histidine decarboxylase: HDC (122929627).
* P1,P4-Bis(5'-guanosyl) tetraphosphate <=> GTP. P1,P4-Bis(5'-guanosyl) tetraphosphate + H2O <=> GTP + GMP (R01232, EC 3.6.1.17). Catalysed by bis(5'-nucleosidyl)-tetraphosphatase: NUDT2.
* 2-Oxosuccinamate <=> Oxaloacetate. 2-Oxosuccinamate + H2O <=> Oxaloacetate + Ammonia (R00348, EC 3.5.1.3). Catalysed by omega-amidase: NIT2.
* Acyl-[acyl-carrier protein] <=> trans-2,3-Dehydroacyl-[acyl-carrier protein]. Acyl-[acyl-carrier protein] + NADP+ <=> trans-2,3-Dehydroacyl-[acyl-carrier protein] + NADPH + H+ (R01404, EC 1.3.1.-). Catalysed by fatty acid synthase, animal type: FASN; mitochondrial enoyl-[acyl-carrier protein] reductase / trans-2-enoyl-CoA reductase: MECR, 122934432.
* D-Xylose <=> D-Xylonolactone. D-Xylose + NADP+ <=> D-Xylonolactone + NADPH + H+ (R01430, EC 1.1.1.179). Catalysed by dihydrodiol dehydrogenase / D-xylose 1-dehydrogenase (NADP): 122926720, 122928638.
* D-Xylose <=> Xylitol. Xylitol + NADP+ <=> D-Xylose + NADPH + H+ (R01431, EC 1.1.1.21). Catalysed by aldehyde reductase: 122928405, 122928562.
* Deoxycytidine <=> dCMP. dCMP + H2O <=> Deoxycytidine + Orthophosphate (R01664, EC 3.1.3.5). Catalysed by 5'-nucleotidase: NT5DC4, NT5C1A, 122935737, NT5C2, NT5M; 5'-nucleotidase: NT5E.
* Deoxycytidine <=> dCMP. ATP + Deoxycytidine <=> ADP + dCMP (R01666, EC 2.7.1.74). Catalysed by deoxycitidine/deoxyadenosine/deoxyguanosine kinase: DCK, 122939815.
* Pyridoxal <=> 4-Pyridoxate. Pyridoxal + Oxygen + H2O <=> 4-Pyridoxate + Hydrogen peroxide (R01709, EC 1.2.3.1). Catalysed by aldehyde oxidase: 122944374, 122945394, 122945807, 122945874.
* Pyridoxal <=> Pyridoxamine. Pyridoxamine + H2O + Oxygen <=> Pyridoxal + Ammonia + Hydrogen peroxide (R01710, EC 1.4.3.5). Catalysed by pyridoxamine 5'-phosphate oxidase: PNPO.
* Pyridoxal <=> Pyridoxine. Pyridoxine + Oxygen <=> Pyridoxal + Hydrogen peroxide (R01711, EC 1.4.3.5). Catalysed by pyridoxamine 5'-phosphate oxidase: PNPO.
* (R)-S-Lactoylglutathione <=> (R)-Lactate. (R)-S-Lactoylglutathione + H2O <=> Glutathione + (R)-Lactate (R01736, EC 3.1.2.6). Catalysed by hydroxyacylglutathione hydrolase: 122945849.
* D-Sorbitol <=> alpha-D-Glucose. D-Sorbitol + NADP+ <=> alpha-D-Glucose + NADPH + H+ (R01787, EC 1.1.1.21). Catalysed by aldehyde reductase: 122928405, 122928562.
* Sedoheptulose <=> Sedoheptulose 7-phosphate. ATP + Sedoheptulose <=> ADP + Sedoheptulose 7-phosphate (R01844, EC 2.7.1.14). Catalysed by sedoheptulokinase: SHPK (122930381).
* D-Glucosamine <=> D-Glucosamine 6-phosphate. ATP + D-Glucosamine <=> ADP + D-Glucosamine 6-phosphate (R01961, EC 2.7.1.1). Catalysed by hexokinase: 122927449, 122928141, HK1, HKDC1.
* Histamine <=> Imidazole-4-acetaldehyde. Histamine + Oxygen + H2O <=> Imidazole-4-acetaldehyde + Ammonia + Hydrogen peroxide (R02150, EC 1.4.3.22). Catalysed by diamine oxidase: 122939047, 122939163.
* Imidazole-4-acetaldehyde <=> Imidazole-4-acetate. Imidazole-4-acetaldehyde + NAD+ + H2O <=> Imidazole-4-acetate + NADH + H+ (R04065, EC 1.2.1.3). Catalysed by aldehyde dehydrogenase (NAD+): ALDH2, ALDH16A1, ALDH1B1, ALDH3A2; aldehyde dehydrogenase family 9 member A1: ALDH9A1; aldehyde dehydrogenase family 7 member A1: ALDH7A1.
* Histamine <=> N-Methylhistamine. S-Adenosyl-L-methionine + Histamine <=> S-Adenosyl-L-homocysteine + N-Methylhistamine (R02155, EC 2.1.1.8). Catalysed by histamine N-methyltransferase: 122944677, 122945170, 122945627, 122945635, 122945676.
* N-Methylhistamine <=> Methylimidazole acetaldehyde. N-Methylhistamine + H2O + Oxygen <=> Methylimidazole acetaldehyde + Ammonia + Hydrogen peroxide (R04674, EC 1.4.3.22, 1.4.3.4). Catalysed by monoamine oxidase: 122932278, 122932279; diamine oxidase: 122939047, 122939163.
* Methylimidazole acetaldehyde <=> Methylimidazoleacetic acid. Methylimidazole acetaldehyde + NAD+ + H2O <=> Methylimidazoleacetic acid + NADH + H+ (R04996, EC 1.2.1.5). Catalysed by aldehyde dehydrogenase (NAD(P)+): 122923199, 122930767.
* 5alpha-Pregnane-3,20-dione <=> Progesterone. 5alpha-Pregnane-3,20-dione + NADP+ <=> Progesterone + NADPH + H+ (R02208, EC 1.3.1.22). Catalysed by 3-oxo-5-alpha-steroid 4-dehydrogenase 1: SRD5A1; 3-oxo-5-alpha-steroid 4-dehydrogenase 2: SRD5A2; 3-oxo-5-alpha-steroid 4-dehydrogenase 3 / polyprenol reductase: SRD5A3.
* Prostaglandin H2 <=> Prostaglandin G2. Prostaglandin H2 + Acceptor + H2O <=> Prostaglandin G2 + Reduced acceptor (R00073, EC 1.14.99.1). Catalysed by prostaglandin-endoperoxide synthase 1: PTGS1 (122919494); prostaglandin-endoperoxide synthase 2: PTGS2 (122943666).
* Prostaglandin G2 <=> Arachidonate. Arachidonate + 2 Oxygen <=> Prostaglandin G2 (R01590, EC 1.14.99.1). Catalysed by prostaglandin-endoperoxide synthase 1: PTGS1; prostaglandin-endoperoxide synthase 2: PTGS2.
* Arachidonate <=> Phosphatidylcholine. Phosphatidylcholine + H2O <=> 1-Acyl-sn-glycero-3-phosphocholine + Arachidonate (R01317, EC 3.1.1.4). Catalysed by secretory phospholipase A2: 122920073, 122920277, 122926103, 122926786, 122929054, PROCA1, PLA2G1B, PLA2G12B, PLA2G10, PLA2G12A; phospholipase B1, membrane-associated: PLB1; cytosolic phospholipase A2: 122921592, 122921654, PLA2G4F, PLA2G4C, PLA2G4A; calcium-independent phospholipase A2: PLA2G6; HRAS-like suppressor 3: 122920366, 122920403.
* 12(S)-HPETE <=> Hepoxilin A3 (R07039, EC 5.4.4.7). Catalysed by hydroperoxy icosatetraenoate dehydratase/isomerase: 122924120.
* 12(S)-HPETE <=> Hepoxilin B3 (R07040, EC 5.4.4.7). Catalysed by hydroperoxy icosatetraenoate dehydratase/isomerase: 122924120.
* Arachidonate <=> 14,15-EET. Arachidonate + Oxygen + NADPH + H+ <=> 14,15-EET + NADP+ + H2O (R07048, EC 1.14.14.1). Catalysed by cytochrome P450 family 2 subfamily C: 122923772, 122923881, 122940043, 122941761, 122945938, 122946510.
* 14,15-EET <=> 14,15-DHET. 14,15-EET + H2O <=> 14,15-DHET (R07108, EC 3.3.2.10). Catalysed by soluble epoxide hydrolase / lipid-phosphate phosphatase: EPHX2.
* Arachidonate <=> 11,12-EET. Arachidonate + Oxygen + NADPH + H+ <=> 11,12-EET + NADP+ + H2O (R07050, EC 1.14.14.1). Catalysed by cytochrome P450 family 2 subfamily C: 122923772, 122923881, 122940043, 122941761, 122945938, 122946510.
* 11,12-EET <=> 11,12-DHET. 11,12-EET + H2O <=> 11,12-DHET (R07109, EC 3.3.2.10). Catalysed by soluble epoxide hydrolase / lipid-phosphate phosphatase: EPHX2.
* Arachidonate <=> 8,9-EET. Arachidonate + Oxygen + NADPH + H+ <=> 8,9-EET + NADP+ + H2O (R07051, EC 1.14.14.1). Catalysed by cytochrome P450 family 2 subfamily C: 122923772, 122923881, 122940043, 122941761, 122945938, 122946510.
* 8,9-EET <=> 8,9-DHET. 8,9-EET + H2O <=> 8,9-DHET (R07110, EC 3.3.2.10). Catalysed by soluble epoxide hydrolase / lipid-phosphate phosphatase: EPHX2.
* Arachidonate <=> 5,6-EET. Arachidonate + Oxygen + NADPH + H+ <=> 5,6-EET + NADP+ + H2O (R07052, EC 1.14.14.1). Catalysed by cytochrome P450 family 2 subfamily C: 122923772, 122923881, 122940043, 122941761, 122945938, 122946510.
* 5,6-EET <=> 5,6-DHET. 5,6-EET + H2O <=> 5,6-DHET (R07111, EC 3.3.2.10). Catalysed by soluble epoxide hydrolase / lipid-phosphate phosphatase: EPHX2.
* Prostaglandin H2 <=> Prostaglandin I2 (R02267, EC 5.3.99.4). Catalysed by prostacyclin synthase: PTGIS (122940309).
* Prostaglandin D2 <=> Prostaglandin H2. Prostaglandin H2 <=> Prostaglandin D2 (R02266, EC 5.3.99.2). Catalysed by prostaglandin-H2 D-isomerase: 122919652, 122919882; prostaglandin-H2 D-isomerase / glutathione transferase: HPGDS.
* Thromboxane A2 <=> Prostaglandin H2. Prostaglandin H2 <=> Thromboxane A2 (R02268, EC 5.3.99.5). Catalysed by thromboxane-A synthase: TBXAS1 (122928471).
* Nicotinamide-beta-riboside <=> Nicotinamide. Nicotinamide-beta-riboside + Orthophosphate <=> Nicotinamide + alpha-D-Ribose 1-phosphate (R02294, EC 2.4.2.1). Catalysed by purine-nucleoside phosphorylase: PNP, 122942346.
* Nicotinamide-beta-riboside <=> Nicotinamide D-ribonucleotide. Nicotinamide D-ribonucleotide + H2O <=> Nicotinamide-beta-riboside + Orthophosphate (R02323, EC 3.1.3.5). Catalysed by 5'-nucleotidase: NT5DC4, NT5C1A, 122935737, NT5C2, NT5M; 5'-nucleotidase: NT5E.
* Nicotinamide D-ribonucleotide <=> NAD+. NAD+ + H2O <=> AMP + Nicotinamide D-ribonucleotide (R00103, EC 3.6.1.22, 3.6.1.9). Catalysed by ectonucleotide pyrophosphatase/phosphodiesterase family member 1/3: ENPP3, ENPP1; NAD+ diphosphatase: NUDT12, NUDT13.
* Nicotinamide D-ribonucleotide <=> NAD+. ATP + Nicotinamide D-ribonucleotide <=> Diphosphate + NAD+ (R00137, EC 2.7.7.1, 2.7.7.18). Catalysed by nicotinamide mononucleotide adenylyltransferase: NMNAT1, NMNAT2.
* Nicotinamide D-ribonucleotide <=> Nicotinamide. Nicotinamide D-ribonucleotide + Diphosphate <=> Nicotinamide + 5-Phospho-alpha-D-ribose 1-diphosphate (R01271, EC 2.4.2.12). Catalysed by nicotinamide phosphoribosyltransferase: NAMPT (122927877).
* Nicotinamide-beta-riboside <=> Nicotinamide D-ribonucleotide. ATP + Nicotinamide-beta-riboside <=> ADP + Nicotinamide D-ribonucleotide (R02324, EC 2.7.1.22). Catalysed by nicotinamide/nicotinate riboside kinase: NMRK1, 122927611, NMRK2.
* Bilirubin <=> Bilirubin beta-diglucuronide. 2 UDP-glucuronate + Bilirubin <=> 2 UDP + Bilirubin beta-diglucuronide (R02389, EC 2.4.1.17). Catalysed by glucuronosyltransferase: 122944480, 122944920.
* Bilirubin <=> Biliverdin. Bilirubin + NAD+ <=> Biliverdin + NADH + H+ (R02391, EC 1.3.1.24). Catalysed by biliverdin reductase: BLVRA (122939192); biliverdin reductase / flavin reductase: BLVRB (122923946).
* Bilirubin <=> Biliverdin. Bilirubin + NADP+ <=> Biliverdin + NADPH + H+ (R02393, EC 1.3.1.24). Catalysed by biliverdin reductase: BLVRA; biliverdin reductase / flavin reductase: BLVRB.
* Cysteamine <=> Hypotaurine. Cysteamine + Oxygen <=> Hypotaurine (R02467, EC 1.13.11.19). Catalysed by cysteamine dioxygenase: ADO (122941063).
* Deoxycytidine <=> Deoxyuridine. Deoxycytidine + H2O <=> Deoxyuridine + Ammonia (R02485, EC 3.5.4.5). Catalysed by cytidine deaminase: CDA.
* Deoxyuridine <=> dUMP. ATP + Deoxyuridine <=> ADP + dUMP (R02099, EC 2.7.1.21). Catalysed by thymidine kinase: TK2.
* Deoxyuridine <=> dUMP. dUMP + H2O <=> Deoxyuridine + Orthophosphate (R02102, EC 3.1.3.5). Catalysed by 5'-nucleotidase: NT5DC4, NT5C1A, 122935737, NT5C2, NT5M; 5'-nucleotidase: NT5E.
* Deoxyuridine <=> Uracil. Deoxyuridine + Orthophosphate <=> Uracil + 2-Deoxy-D-ribose 1-phosphate (R02484, EC 2.4.2.3, 2.4.2.4, 2.4.2.1). Catalysed by uridine phosphorylase: UPP1, UPP2; thymidine phosphorylase: TYMP; purine-nucleoside phosphorylase: PNP, 122942346.
* (R)-Lactaldehyde <=> Methylglyoxal. (R)-Lactaldehyde + NAD+ <=> Methylglyoxal + NADH + H+ (R02527, EC 1.1.1.79). Catalysed by glyoxylate/hydroxypyruvate reductase: 122921023, 122931760.
* (R)-S-Lactoylglutathione <=> Methylglyoxal. (R)-S-Lactoylglutathione <=> Glutathione + Methylglyoxal (R02530, EC 4.4.1.5). Catalysed by lactoylglutathione lyase: 122934973, 122934974, 122934975.
* Prostaglandin F2alpha <=> Prostaglandin E2. Prostaglandin F2alpha + NADP+ <=> Prostaglandin E2 + NADPH + H+ (R02581, EC 1.1.1.184, 1.1.1.189). Catalysed by carbonyl reductase 1: 122933033, 122933036, 122933038, 122933039, 122933041, 122933043.
* Prostaglandin E2 <=> Prostaglandin H2. Prostaglandin H2 <=> Prostaglandin E2 (R02265, EC 5.3.99.3). Catalysed by microsomal prostaglandin-E synthase 2: PTGES2 (122946201); microsomal prostaglandin-E synthase 1: PTGES (122946733); cytosolic prostaglandin-E synthase: PTGES3 (122931565).
* N-Trimethyl-2-aminoethylphosphonate <=> CMP-N-trimethyl-2-aminoethylphosphonate. CTP + N-Trimethyl-2-aminoethylphosphonate <=> Diphosphate + CMP-N-trimethyl-2-aminoethylphosphonate (R02590, EC 2.7.7.15). Catalysed by choline-phosphate cytidylyltransferase: PCYT1B, PCYT1A.
* CMP-N-trimethyl-2-aminoethylphosphonate <=> Diacylglyceryl-N-trimethyl-2-aminoethylphosphonate. CMP-N-trimethyl-2-aminoethylphosphonate + 1,2-Diacyl-sn-glycerol <=> CMP + Diacylglyceryl-N-trimethyl-2-aminoethylphosphonate (R04922, EC 2.7.8.2). Catalysed by diacylglycerol cholinephosphotransferase: CHPT1; choline/ethanolamine phosphotransferase: CEPT1.
* beta-D-Fructose 2,6-bisphosphate <=> beta-D-Fructose 6-phosphate. beta-D-Fructose 2,6-bisphosphate + H2O <=> beta-D-Fructose 6-phosphate + Orthophosphate (R02731, EC 3.1.3.46). Catalysed by 6-phosphofructo-2-kinase / fructose-2,6-biphosphatase 3: PFKFB3 (122927808); fructose-2,6-bisphosphatase: TIGAR (122926545).
* beta-D-Fructose 6-phosphate <=> alpha-D-Glucose 6-phosphate. alpha-D-Glucose 6-phosphate <=> beta-D-Fructose 6-phosphate (R02740, EC 5.3.1.9). Catalysed by glucose-6-phosphate isomerase: GPI.
* 2-Deoxy-D-ribose 1-phosphate <=> 2-Deoxy-D-ribose 5-phosphate (R02749, EC 5.4.2.7). Catalysed by phosphoglucomutase / phosphopentomutase: PGM2.
* 2-Deoxy-D-ribose 5-phosphate <=> D-Glyceraldehyde 3-phosphate. 2-Deoxy-D-ribose 5-phosphate <=> D-Glyceraldehyde 3-phosphate + Acetaldehyde (R01066, EC 4.1.2.4). Catalysed by deoxyribose-phosphate aldolase: DERA (122930483).
* 2-Deoxy-D-ribose 5-phosphate <=> Deoxyribose. 2-Deoxy-D-ribose 5-phosphate + ADP <=> Deoxyribose + ATP (R02750, EC 2.7.1.15). Catalysed by ribokinase: RBKS.
* 3-Oxoacyl-[acyl-carrier protein] <=> (3R)-3-Hydroxyacyl-[acyl-carrier protein]. (3R)-3-Hydroxyacyl-[acyl-carrier protein] + NADP+ <=> 3-Oxoacyl-[acyl-carrier protein] + NADPH + H+ (R02767, EC 1.1.1.-). Catalysed by carbonyl reductase 4 / 3-oxoacyl-[acyl-carrier protein] reductase beta subunit: CBR4.
* (3R)-3-Hydroxyacyl-[acyl-carrier protein] <=> trans-2,3-Dehydroacyl-[acyl-carrier protein]. (3R)-3-Hydroxyacyl-[acyl-carrier protein] <=> trans-2,3-Dehydroacyl-[acyl-carrier protein] + H2O (R10208, EC 4.2.1.-). Catalysed by 3-hydroxyacyl-thioester dehydratase, animal type: HTD2.
* P1,P4-Bis(5'-xanthosyl) tetraphosphate <=> XTP. P1,P4-Bis(5'-xanthosyl) tetraphosphate + H2O <=> XTP + Xanthosine 5'-phosphate (R02805, EC 3.6.1.17). Catalysed by bis(5'-nucleosidyl)-tetraphosphatase: NUDT2.
* XTP <=> Xanthosine 5'-phosphate. XTP + H2O <=> Xanthosine 5'-phosphate + Diphosphate (R02720, EC 3.6.1.66). Catalysed by XTP/dITP diphosphohydrolase: ITPA.
* 21-Deoxycortisol <=> Cortisol. 21-Deoxycortisol + [Reduced NADPH---hemoprotein reductase] + Oxygen <=> Cortisol + [Oxidized NADPH---hemoprotein reductase] + H2O (R02838, EC 1.14.14.16). Catalysed by steroid 21-monooxygenase: 122919724.
* 5-Hydroxyindoleacetaldehyde <=> Serotonin. Serotonin + H2O + Oxygen <=> 5-Hydroxyindoleacetaldehyde + Ammonia + Hydrogen peroxide (R02908, EC 1.4.3.4). Catalysed by monoamine oxidase: 122932278, 122932279.
